YH_bin_27_pep (JianfengLiu1/Biohydrogen_GEMs_iMeta): Nitrogen metabolism
Organism: an organism or community that the file does not name
5 reactions and 5 genes.
The model file names no subsystems; reactions are grouped by the subsystem or pathway that their identifiers have in BiGG, VMH, KEGG or MetaCyc, so a group may be only a fragment of its pathway.

- ATP + CO2 + Ammonium ⇌ ADP + Carbamoyl phosphate + 2 H+ in the cytosol. Carbamate kinase (EC 2.7.2.2), encoded by YH_bin_27_GM000830 or YH_bin_27_GM000969.
- L-Glutamate + H2O + NAD+ ⇌ 2-Oxoglutarate + 2 H+ + NADH + Ammonia in the cytosol. Glutamate dehydrogenase (NAD) (EC 1.4.1.2, 1.4.1.3, 1.4.1.4), encoded by YH_bin_27_GM002020.
- CO2 + 5,10-Methylenetetrahydrofolate + NADH + Ammonium → Glycine + NAD+ + 5,6,7,8-Tetrahydrofolate in the cytosol. Glycine cleavage system, cytosol (EC 1.4.4.2, 1.8.1.4, 2.1.2.10), encoded by YH_bin_27_GM000722.
- 2 H+ [periplasm] + Nitrite [periplasm] + 3 Ubiquinol-8 [cytosol] → 2 H2O [periplasm] + Ammonium [periplasm] + 3 Ubiquinone-8 [cytosol]. Nitrite Reductase (Ubiquinole-8, periplasm), encoded by YH_bin_27_GM000351.
- 2 H+ [periplasm] + 3 Menaquinol 8 [cytosol] + Nitrite [periplasm] → 2 H2O [periplasm] + 3 Menaquinone 8 [cytosol] + Ammonium [periplasm]. Nitrite Reductase (Menaquinole-8, periplasm), encoded by YH_bin_27_GM000351.

Genes: YH_bin_27_GM000830, YH_bin_27_GM000969, YH_bin_27_GM002020, YH_bin_27_GM000722, YH_bin_27_GM000351